Clostridium_39 (cgj-tang/MAMBO_MCMC_run): Butanoate metabolism
Organism: Clostridium ljungdahlii
5 reactions and 6 genes.
The model file names no subsystems; reactions are grouped by the subsystem or pathway that their identifiers have in BiGG, VMH, KEGG or MetaCyc, so a group may be only a fragment of its pathway.

reaction | equation | compartment | EC | gene rule | PMID
rxn02112_c0: R Butane 2 3 diol NAD oxidoreductase | NAD + BDOH ⇌ NADH + H+ + ACTN | cytosol_0 | 1.1.1.4 | (fig|1538.8.peg.2324) or (fig|1538.8.peg.2598) | -
rxn02115_c0: Acetoin racemase | ACTN ⇌ (S)-Acetoin | cytosol_0 | 5.1.2.4 | fig|1538.8.peg.1233 | -
rxn02527_c0: rxn02527 | NADH + H+ + Butanal ⇌ NAD + n-Butanol | cytosol_0 | 1.1.1.- | unknown gene and (fig|1538.8.peg.2348) | -
rxn01201_c0: 4-Hydroxybutanoate:NAD+ oxidoreductase | NAD + 4-Hydroxybutanoate ⇌ NADH + H+ + 4-Oxobutanoate | cytosol_0 | 1.1.1.61, 1.2.1.16 | fig|1538.8.peg.3945 | -
rxn00988_c0: Acetoacetate:CoA ligase (AMP-forming) | ATP + CoA + Acetoacetate → PPi + AMP + H+ + Acetoacetyl-CoA | cytosol_0 | 6.2.1.16 | (fig|1538.8.peg.3991) and unknown gene | -

Genes: fig|1538.8.peg.2324, fig|1538.8.peg.2598, fig|1538.8.peg.1233, fig|1538.8.peg.2348, fig|1538.8.peg.3945, fig|1538.8.peg.3991